Peroxisome - Sphingobium sp. SYK-6
KEGG pathway ssy04146
Organism: Sphingobium sp. SYK-6 (Prokaryotes > Bacteria > Alphaproteobacteria > Sphingobium)
The steps and any description are KEGG's general ones. This genome's genes are matched to them by orthology.
Class: Cellular Processes > Transport and catabolism

Genes
  icd (SLG_15400): isocitrate dehydrogenase (NADP+) [K00031; EC 1.1.1.42]
  SLG_07590: serine--glyoxylate aminotransferase [K00830; EC 2.6.1.44, 2.6.1.45, 2.6.1.51]
  SLG_11230: 4-hydroxy 2-oxovalerate aldolase [K01640; EC 4.1.3.4]
  SLG_01560: long-chain fatty-acid--CoA ligase [K01897; EC 6.2.1.3]
  SLG_32960: long-chain-fatty-acid--CoA ligase [K01897; EC 6.2.1.3]
  SLG_31840: putative hydrolase [K03426; EC 3.6.1.22]
  SLG_10700: catalase [K03781; EC 1.11.1.6]
  sodB (SLG_36210): superoxide dismutase [Fe] [K04564; EC 1.15.1.1]
  sodC (SLG_15580): superoxide dismutase [Cu-Zn] [K04565; EC 1.15.1.1]
  sodC (SLG_33540): superoxide dismutase [Cu-Zn] [K04565; EC 1.15.1.1]
